reduced_model_S35 (LewisLabUCSD/iCHO3K): FATTY ACID METABOLISM (part 2 of 9)
Organism: an organism or community that the file does not name
1377 reactions and 131 genes.

162. fatty-acid--CoA ligase (n-C10:0), mitochondrial (FACOAL100im)
   coenzyme a + atp c10h12n5o13p3 + decanoate (n-c10:0) => amp c10h12n5o7p + diphosphate + decanoyl-coa (n-c10:0coa)  (mitochondrion)
   Genes: LOC100767739 or LOC100755056 or Acsm3 or LOC100767354 or LOC100755162

163. acyl-CoA dehydrogenase (n-C10:0) (HMR_3142)
   flavin adenine dinucleotide oxidized + decanoyl-coa (n-c10:0coa) => flavin adenine dinucleotide reduced + trans-dec-2-enoyl-coa  (mitochondrion)
   Genes: Acadm or Acadl or Acadvl

164. dodecenoyl-Coenzyme A delta isomerase (DCIm)
   trans-dodec-2-enoyl-coa <=> 3Z-dodecenoyl-CoA  (mitochondrion)
   Genes: Eci1 or LOC100773350 or Eci2

165. Beta oxidation fatty acid (FAOXC121_3Zm)
   h2o + coenzyme a + nicotinamide adenine dinucleotide + 3Z-dodecenoyl-CoA => acetyl-coa + proton + nicotinamide adenine dinucleotide - reduced + decanoyl-coa (n-c10:0coa)  (mitochondrion)
   Genes: (Eci1 or LOC100773350 or Eci2) and Hadha and Hadhb

166. trans-Dodec-2-enoyl-CoA reductase Fatty acid elongation in mitochondria EC:1.3.1.38 (r0638)
   nicotinamide adenine dinucleotide phosphate + dodecanoyl-coa (n-c12:0coa) <=> proton + nicotinamide adenine dinucleotide phosphate - reduced + trans-dodec-2-enoyl-coa  (mitochondrion)
   Genes: Pecr or Mecr

167. trans-Tetradec-2-enoyl-CoA reductase Fatty acid elongation in mitochondria EC:1.3.1.38 (r0652)
   nicotinamide adenine dinucleotide phosphate + tetradecanoyl-coa (n-c14:0coa) <=> proton + nicotinamide adenine dinucleotide phosphate - reduced + (2e)-tetradecenoyl coenzyme a  (mitochondrion)
   Genes: Pecr or Mecr

168. (S)-3-Hydroxytetradecanoyl-CoA hydro-lyase Fatty acid elongation in mitochondria / Fatty acid metabolism EC:4.2.1.17 (r0720)
   h2o + (2e)-tetradecenoyl coenzyme a => (s)-3-hydroxytetradecanoyl-coa  (mitochondrion)
   Genes: Hadha or Echs1 or Ehhadh

169. Beta oxidation of long chain fatty acid (FAOXC140120m)
   h2o + coenzyme a + nicotinamide adenine dinucleotide + flavin adenine dinucleotide oxidized + tetradecanoyl-coa (n-c14:0coa) => acetyl-coa + proton + nicotinamide adenine dinucleotide - reduced + flavin adenine dinucleotide reduced + dodecanoyl-coa (n-c12:0coa)  (mitochondrion)
   Genes: Acadl and (Echs1 or Hadh or Hadha) and (Acaa2 or Hadhb)

170. Medium-Chain Acyl Coenzyme A Dehydrogenase (HMR_3128)
   flavin adenine dinucleotide oxidized + tetradecanoyl-coa (n-c14:0coa) => flavin adenine dinucleotide reduced + (2e)-tetradecenoyl coenzyme a  (mitochondrion)
   Genes: Acadvl or Acadl or Acadm or Acad9

171. acyl-CoA dehydrogenase (n-C16:0) (HMR_3121)
   flavin adenine dinucleotide oxidized + palmitoyl-coa (n-c16:0coa) => flavin adenine dinucleotide reduced + trans-hexadec-2-enoyl-coa  (mitochondrion)
   Genes: Acadm or Acadl or Acadvl or Acad9

172. 3-hydroxyacyl-CoA dehydratase (n-C16:0) (3HAD160m)
   h2o + trans-hexadec-2-enoyl-coa <=> (s)-3-hydroxyhexadecanoyl-coa  (mitochondrion)
   Genes: Hadha

173. 3-hydroxyacyl-CoA dehydrogenase (n-C16:0) (3HDH160m)
   nicotinamide adenine dinucleotide + (s)-3-hydroxyhexadecanoyl-coa => proton + nicotinamide adenine dinucleotide - reduced + 3-oxohexadecanoyl-coa  (mitochondrion)
   Genes: Hsd17b10 or Hadha or Hadh

174. Beta Oxidation Fatty Acid (FAOXC161802m)
   4 h2o + 4 coenzyme a + 4 nicotinamide adenine dinucleotide + 3 flavin adenine dinucleotide oxidized + trans-hexadec-2-enoyl-coa => 4 acetyl-coa + 4 proton + 4 nicotinamide adenine dinucleotide - reduced + 3 flavin adenine dinucleotide reduced + octanoyl-coa (n-c8:0coa)  (mitochondrion)
   Genes: Acadm or Acads

175. Trans-Hexadec-2-Enoyl Coenzyme A Reductase (r0309)
   nicotinamide adenine dinucleotide phosphate + palmitoyl-coa (n-c16:0coa) <=> proton + nicotinamide adenine dinucleotide phosphate - reduced + trans-hexadec-2-enoyl-coa  (mitochondrion)
   Genes: Pecr or Mecr

176. Palmitoyl Coenzyme A:Oxygen 2-Oxidoreductase (r0310)
   flavin adenine dinucleotide oxidized + palmitoyl-coa (n-c16:0coa) => flavin adenine dinucleotide reduced + trans-hexadec-2-enoyl-coa  (mitochondrion)
   Genes: Acadvl or Acadl or Acadm

177. acyl-CoA dehydrogenase (n-c18:1(n-7)) (ACOAD181m)
   flavin adenine dinucleotide oxidized + cis-vaccenoyl CoA => flavin adenine dinucleotide reduced + (2E,9Z)-octadecadienoyl-CoA(4-)  (mitochondrion)
   Genes: Acadm or Acadl or Acadvl or Acad9

178. Enoyl Coenzyme A Hydratase (HMR_3245)
   h2o + (2E,9Z)-octadecadienoyl-CoA(4-) => (s)-3-hydroxy-11-cis-octadecenoyl coenzyme a  (mitochondrion)
   Genes: Hadha or Echs1

179. 3-Hydroxyacyl Coenzyme A Dehydrogenase (HMR_3246)
   nicotinamide adenine dinucleotide + (s)-3-hydroxy-11-cis-octadecenoyl coenzyme a => proton + nicotinamide adenine dinucleotide - reduced + (11Z)-3-oxooctadecenoyl-CoA  (mitochondrion)
   Genes: Hsd17b10 or Hadha or Hadh

180. Acetyl Coenzyme A C-Acyltransferase (HMR_3247)
   coenzyme a + (11Z)-3-oxooctadecenoyl-CoA => acetyl-coa + hexadec-2-enoyl-CoA  (mitochondrion)
   Genes: Hadha or Hadhb or Acaa2

181. acyl-CoA dehydrogenase (n-9,C16:1) (ACOAD161n9m)
   flavin adenine dinucleotide oxidized + hexadec-2-enoyl-CoA <=> flavin adenine dinucleotide reduced + trans,cis-hexadeca-2,9-dienoyl coenzyme a  (mitochondrion)
   Genes: Acadm or Acadl or Acadvl or Acad9

182. 3-hydroxyacyl-CoA dehydratase (n-9,C16:1) (3HAD161n9m)
   h2o + trans,cis-hexadeca-2,9-dienoyl coenzyme a <=> (S)-3-hydroxy-(9Z)-hexadecenoyl-CoA  (mitochondrion)
   Genes: Echs1 or Hadha or Ehhadh

183. 3-hydroxyacyl-CoA dehydrogenase (n-9,C16:1) (3HDH161n9m)
   nicotinamide adenine dinucleotide + (S)-3-hydroxy-(9Z)-hexadecenoyl-CoA <=> proton + nicotinamide adenine dinucleotide - reduced + 3-ketopalmitoleoyl-CoA  (mitochondrion)
   Genes: Hadha or Ehhadh or Hadh or Hsd17b10 or Hadhb

184. mitochondrial acyl-CoA thioesterase (C16:1) (ACOATE161m)
   h2o + hexadec-2-enoyl-CoA => coenzyme a + proton + hexadecenoate (n-c16:1)  (mitochondrion)
   Genes: Acot7 or Acot9 or Acot13 or Them4 or Them5 or Acot11

185. Long-Chain-Fatty-Acid- Coenzyme A Ligase (RE2912M)
   coenzyme a + atp c10h12n5o13p3 + hexadecenoate (n-c16:1) => amp c10h12n5o7p + diphosphate + hexadec-2-enoyl-CoA  (mitochondrion)
   Genes: Acsl3

186. Beta oxidation fatty acid (FAOXC1611402m)
   h2o + coenzyme a + nicotinamide adenine dinucleotide + hexadec-2-enoyl-CoA => acetyl-coa + proton + nicotinamide adenine dinucleotide - reduced + tetradecanoyl-coa (n-c14:0coa)  (mitochondrion)
   Genes: Hadha and Hadhb

187. 3-hydroxyacyl-CoA dehydratase (n-c18:1(n-7)) (r1474)
   h2o + (2E,9Z)-octadecadienoyl-CoA(4-) <=> (S)-3-hyroxy-(9Z)-octadecenoyl-CoA  (mitochondrion)
   Genes: Hadha or Echs1 or Ehhadh

188. 3-hydroxyacyl-CoA dehydrogenase (n-c18:1(n-7)) (r1477)
   nicotinamide adenine dinucleotide + (S)-3-hyroxy-(9Z)-octadecenoyl-CoA => proton + nicotinamide adenine dinucleotide - reduced + 3-oxo-(9Z)-octadecenoyl-CoA  (mitochondrion)
   Genes: Hadha or Ehhadh or Hadh or Hsd17b10 or Hadhb

189. acetyl-CoA C-acyltransferase (n-9,C18:1) (HMR_3229)
   coenzyme a + 3-oxo-(9Z)-octadecenoyl-CoA => acetyl-coa + 7z-hexadecenoyl coenzyme a  (mitochondrion)
   Genes: Acaa2 or Hadhb

190. Beta oxidation fatty acid (FAOXC161_7Zm)
   h2o + coenzyme a + nicotinamide adenine dinucleotide + flavin adenine dinucleotide oxidized + 7z-hexadecenoyl coenzyme a => acetyl-coa + proton + nicotinamide adenine dinucleotide - reduced + flavin adenine dinucleotide reduced + (5Z)-tetradecenoyl-CoA(4-)  (mitochondrion)
   Genes: (Acadvl or Acadl) and Hadha and Hadhb

191. acyl-CoA dehydrogenase (n-5,C14:1) (HMR_3234)
   flavin adenine dinucleotide oxidized + (5Z)-tetradecenoyl-CoA(4-) => flavin adenine dinucleotide reduced + trans,cis-myristo-2,5-dienoyl coenzyme a  (mitochondrion)
   Genes: Acadm or Acadl or Acadvl or Acad9

192. 3-hydroxyacyl-CoA dehydratase (n-5,C14:1) (HMR_3235)
   h2o + trans,cis-myristo-2,5-dienoyl coenzyme a <=> (3S,5Z)-3-hydroxytetradec-5-enoyl-CoA(4-)  (mitochondrion)
   Genes: Hadha

193. 3-hydroxyacyl-CoA dehydrogenase (n-5,C14:1) (HMR_3236)
   nicotinamide adenine dinucleotide + (3S,5Z)-3-hydroxytetradec-5-enoyl-CoA(4-) => proton + nicotinamide adenine dinucleotide - reduced + 3-oxomyrist-5-enoyl coenzyme a  (mitochondrion)
   Genes: Hadha

194. acetyl-CoA C-acyltransferase (n-5,C14:1) (HMR_3237)
   coenzyme a + 3-oxomyrist-5-enoyl coenzyme a => acetyl-coa + 3Z-dodecenoyl-CoA  (mitochondrion)
   Genes: Acaa2 or Hadhb

195. acyl-CoA dehydrogenase (n-7,C16:1) (HMR_3230)
   flavin adenine dinucleotide oxidized + 7z-hexadecenoyl coenzyme a => flavin adenine dinucleotide reduced + trans,cis-hexadeca-2,7-dienoyl coenzyme a  (mitochondrion)
   Genes: Acadl or Acadvl or Acad9

196. 3-hydroxyacyl-CoA dehydratase (n-7,C16:1) (HMR_3231)
   h2o + trans,cis-hexadeca-2,7-dienoyl coenzyme a <=> (s)-3-hydroxy-7-hexadecenoyl coenzyme a  (mitochondrion)
   Genes: Hadha

197. 3-hydroxyacyl-CoA dehydrogenase (n-7,C16:1) (HMR_3232)
   nicotinamide adenine dinucleotide + (s)-3-hydroxy-7-hexadecenoyl coenzyme a => proton + nicotinamide adenine dinucleotide - reduced + (7Z)-3-oxohexadecenoyl-CoA(4-)  (mitochondrion)
   Genes: Hadha

198. acetyl-CoA C-acyltransferase (n-7,C16:1) (HMR_3233)
   coenzyme a + (7Z)-3-oxohexadecenoyl-CoA(4-) => acetyl-coa + (5Z)-tetradecenoyl-CoA(4-)  (mitochondrion)
   Genes: Acaa2 or Hadhb

199. acetyl-CoA C-acyltransferase (n-c18:1(n-7)) (r1481)
   coenzyme a + 3-oxo-(9Z)-octadecenoyl-CoA => acetyl-coa + hexadec-2-enoyl-CoA  (mitochondrion)
   Genes: Acaa2 or Hadhb or Scp2

200. acyl-coenzyme A thioesterase (n-C18:1CoA) (ACOATE1811m)
   h2o + cis-vaccenoyl CoA => coenzyme a + proton + trans-vaccenate  (mitochondrion)
   Genes: Acot7 or Acot11 or Acot13 or Them4 or Them5

201. Beta oxidation fatty acid (FAOXC181_11Em)
   h2o + coenzyme a + nicotinamide adenine dinucleotide + flavin adenine dinucleotide oxidized + cis-vaccenoyl CoA => acetyl-coa + proton + nicotinamide adenine dinucleotide - reduced + flavin adenine dinucleotide reduced + 9e-hexadecenoyl coenzyme a  (mitochondrion)
   Genes: (Acadl or Acadvl) and Hadha and Hadhb

202. Beta oxidation fatty acid (FAOXC161_9Em)
   h2o + coenzyme a + nicotinamide adenine dinucleotide + flavin adenine dinucleotide oxidized + 9e-hexadecenoyl coenzyme a => acetyl-coa + proton + nicotinamide adenine dinucleotide - reduced + flavin adenine dinucleotide reduced + cis-7-tetradecenoyl-CoA  (mitochondrion)
   Genes: (Acadvl or Acadl) and Hadha and Hadhb

203. Fatty Acid Beta Oxidation (C18:1->C16:1), Mitochondrial (FAOXC181C161m)
   h2o + coenzyme a + nicotinamide adenine dinucleotide + flavin adenine dinucleotide oxidized + cis-vaccenoyl CoA => acetyl-coa + proton + nicotinamide adenine dinucleotide - reduced + flavin adenine dinucleotide reduced + hexadec-2-enoyl-CoA  (mitochondrion)
   Genes: (Acadl or Acadvl) and Hadha and Hadhb

204. Isomerization (C12:3), Peroxisomal (FAOXC123x)
   cis,cis,cis-3,6,9-dodecatrienoyl-coa => (2e,6z,9z)-dodecatrienoyl-coa  (peroxisome)
   Genes: Ehhadh or Eci2

205. 3-hydroxyacyl-CoA dehydratase (n-3,C12:3) (3HAD123n3p)
   h2o + (2e,6z,9z)-dodecatrienoyl-coa <=> (S)-3-hydroxy-(6Z,9Z)-dodecadienoyl-CoA  (peroxisome)
   Genes: Hsd17b4 or Ehhadh

206. 3-hydroxyacyl-CoA dehydrogenase (n-3,C12:3) (3HDH123n3p)
   nicotinamide adenine dinucleotide + (S)-3-hydroxy-(6Z,9Z)-dodecadienoyl-CoA => proton + nicotinamide adenine dinucleotide - reduced + (S)-3-hydroxy-(6Z,9Z)-dodecadienoyl-CoA  (peroxisome)
   Genes: Hsd17b4 or Ehhadh

207. acetyl-CoA C-acyltransferase (n-3,C12:3) (ACACT123n3p)
   coenzyme a + (S)-3-hydroxy-(6Z,9Z)-dodecadienoyl-CoA => acetyl-coa + (4z,7z)-decadienoyl-coa  (peroxisome)
   Genes: LOC100754813 or LOC100753943

208. Fatty Acid Beta Oxidation (C12:3->C10:2), Peroxisomal (FAOXC123C102x)
   h2o + coenzyme a + nicotinamide adenine dinucleotide + (2e,6z,9z)-dodecatrienoyl-coa => proton + acetyl-coa + nicotinamide adenine dinucleotide - reduced + (4z,7z)-decadienoyl-coa  (peroxisome)
   Genes: (Hsd17b4 or Ehhadh) and (Scp2 or LOC100753943 or LOC100754813)

209. acetyl-CoA C-acyltransferase (n-6,C18:3) (RE2989X)
   coenzyme a + 3-oxo-(6Z,9Z,12Z,15Z)-ocatadecatetraenoyl-CoA => acetyl-coa + 4z,7z,10z-hexadecatrienoyl coenzyme a  (peroxisome)
   Genes: LOC100754813 or LOC100753943 or Scp2

210. acyl-CoA oxidase (n-6,C16:3) (ACOAD163n6p)
   o2 + 4z,7z,10z-hexadecatrienoyl coenzyme a => hydrogen peroxide + (2Z,4Z,7Z,10Z)-hexadecatetraenoyl-CoA  (peroxisome)
   Genes: Acox1

211. 2,4 Dienoyl-CoA reductase (n-6,C16:3) (DECR163n6p)
   proton + nicotinamide adenine dinucleotide phosphate - reduced + (2Z,4Z,7Z,10Z)-hexadecatetraenoyl-CoA <=> nicotinamide adenine dinucleotide phosphate + 3z,7z,10z-hexadecatrienoyl coenzyme a  (peroxisome)
   Genes: Decr2 or Pecr

212. Dodecenoyl-CoA isomerase (n-6,C16:3) (DDCI163n6p)
   trans,cis,cis-2,7,10-hexadecatrienoyl-coa <=> 3z,7z,10z-hexadecatrienoyl coenzyme a  (peroxisome)
   Genes: Eci2 or Ehhadh

213. Fatty Acid Beta Oxidation (C16:4->C16:3), Peroxisomal (FAOXC164C163x)
   proton + nicotinamide adenine dinucleotide phosphate - reduced + (2Z,4Z,7Z,10Z)-hexadecatetraenoyl-CoA => nicotinamide adenine dinucleotide phosphate + 3,7,10-hexadecatrienoyl coenzyme a  (peroxisome)
   Genes: Decr2

214. Isomerization (C16:3), Peroxisomal (FAOXC163x)
   3,7,10-hexadecatrienoyl coenzyme a => 2,7,10-hexadecatrienoyl coenzyme a  (peroxisome)
   Genes: Ehhadh or Eci2

215. Fatty Acid Beta Oxidation (C16:3->C14:2), Peroxisomal (FAOXC163C142x)
   h2o + coenzyme a + nicotinamide adenine dinucleotide + 2,7,10-hexadecatrienoyl coenzyme a => proton + acetyl-coa + nicotinamide adenine dinucleotide - reduced + cis,cis-myristo-5,8-dienoyl coenzyme a  (peroxisome)
   Genes: Ehhadh and Hsd17b4 and LOC100754813

216. acyl-CoA oxidase (n-6,C14:2) (ACOAD142n6p)
   o2 + cis,cis-myristo-5,8-dienoyl coenzyme a => hydrogen peroxide + trans-2-cis,cis-5,8-tetradecatrienoyl coenzyme a  (peroxisome)
   Genes: Acox1

217. 3-hydroxyacyl-CoA dehydratase (n-6,C14:2) (RE1521X)
   h2o + trans-2-cis,cis-5,8-tetradecatrienoyl coenzyme a <=> 3(s)-hydroxy-5z,8z-tetradecadienoyl coenzyme a  (peroxisome)
   Genes: Hsd17b4 or Ehhadh

218. 3-hydroxyacyl-CoA dehydrogenase (n-6,C14:2) (RE1526X)
   nicotinamide adenine dinucleotide + 3(s)-hydroxy-5z,8z-tetradecadienoyl coenzyme a => proton + nicotinamide adenine dinucleotide - reduced + 3-oxo-cis,cis-5,8-tetradecadienoyl-coa  (peroxisome)
   Genes: Hsd17b4 or Ehhadh

219. acetyl-CoA C-acyltransferase (n-6,C14:2) (RE1533X)
   coenzyme a + 3-oxo-cis,cis-5,8-tetradecadienoyl-coa => acetyl-coa + cis,cis-3,6-dodecadienoyl coenzyme a  (peroxisome)
   Genes: LOC100754813 or LOC100753943

220. Dodecenoyl-CoA isomerase (n-6,C14:2) (DDCI142n6p)
   (2-trans,6-cis)-dodeca-2,6-dienoyl-CoA <=> cis,cis-3,6-dodecadienoyl coenzyme a  (peroxisome)
   Genes: Eci2 or Ehhadh

221. Isomerization (C12:2), Peroxisomal (FAOXC122x)
   cis,cis-3,6-dodecadienoyl coenzyme a => 2,6-dodecadienoyl coenzyme a  (peroxisome)
   Genes: Ehhadh or Eci2

222. Fatty Acid Beta Oxidation (C12:2->C10:1), Peroxisomal (FOAXC122C101x)
   h2o + coenzyme a + nicotinamide adenine dinucleotide + 2,6-dodecadienoyl coenzyme a => proton + acetyl-coa + nicotinamide adenine dinucleotide - reduced + 4-cis-decenoyl-coa (c10:1 fatty acyl-coa, derived from c18:2)  (peroxisome)
   Genes: Ehhadh and Hsd17b4 and LOC100754813

223. acyl-CoA oxidase (n-6,C10:1) (FAOXC101C102x)
   o2 + 4-cis-decenoyl-coa (c10:1 fatty acyl-coa, derived from c18:2) => hydrogen peroxide + 2-trans-4-cis-decadienoyl-coa  (peroxisome)
   Genes: Acox1

224. 2,4 Dienoyl-CoA reductase (n-6,C10:1) (FAOXC102C101x)
   proton + nicotinamide adenine dinucleotide phosphate - reduced + 2-trans-4-cis-decadienoyl-coa <=> nicotinamide adenine dinucleotide phosphate + trans-3-decenoyl-CoA  (peroxisome)
   Genes: Decr2 or Pecr

225. Dodecenoyl-CoA isomerase (n-6,C10:1) (DDCI101n6p)
   trans-dec-2-enoyl-coa <=> trans-3-decenoyl-CoA  (peroxisome)
   Genes: Eci2 or Ehhadh

226. Dodecenoyl Coenzyme A Isomerase (HMR_3316)
   o2 + 2 proton + cis,cis-3,6-dodecadienoyl coenzyme a => hydrogen peroxide + (2-trans,6-cis)-dodeca-2,6-dienoyl-CoA  (peroxisome)
   Genes: Ehhadh or Eci1 or Eci2

227. 3-hydroxyacyl-CoA dehydratase (n-6,C12:2) (RE1520X)
   h2o + (2-trans,6-cis)-dodeca-2,6-dienoyl-CoA <=> (3s)-3-hydroxydodec-cis-6-enoyl-coa  (peroxisome)
   Genes: Hsd17b4 or Ehhadh

228. 3-hydroxyacyl-CoA dehydrogenase (n-6,C12:1) (RE1527X)
   nicotinamide adenine dinucleotide + (3s)-3-hydroxydodec-cis-6-enoyl-coa => proton + nicotinamide adenine dinucleotide - reduced + 3-oxolaur-6-cis-enoyl-coa  (peroxisome)
   Genes: Hsd17b4 or Ehhadh

229. acetyl-CoA C-acyltransferase (n-6,C12:1) (RE1534X)
   coenzyme a + 3-oxolaur-6-cis-enoyl-coa => acetyl-coa + 4-cis-decenoyl-coa (c10:1 fatty acyl-coa, derived from c18:2)  (peroxisome)
   Genes: LOC100754813 or LOC100753943

230. 3-hydroxyacyl-CoA dehydratase (n-6,C22:4) (3HAD224n6p)
   h2o + 2e,7z,10z,13z,16z-docosapentaenoyl-coa <=> 3(s)-hydroxy-cis-15-tetracosaenoyl-coa  (peroxisome)
   Genes: Hsd17b4 or Ehhadh

231. 3-hydroxyacyl-CoA dehydrogenase (n-6,C22:4) (HMR_3332)
   nicotinamide adenine dinucleotide + 3(s)-hydroxy-cis-15-tetracosaenoyl-coa => proton + nicotinamide adenine dinucleotide - reduced + 3-oxo-cis-15-tetracosaenoyl-coa  (peroxisome)
   Genes: Hsd17b4 or Ehhadh

232. acetyl-CoA C-acyltransferase (n-6,C22:4) (ACACT224n6p)
   coenzyme a + 3-oxo-cis-15-tetracosaenoyl-coa => acetyl-coa + c20:4-coa  (peroxisome)
   Genes: LOC100754813 or LOC100753943

233. acyl-CoA oxidase (n-6,C20:4) (ACOAD204n6p)
   o2 + c20:4-coa => hydrogen peroxide + 2-trans-cis,cis,cis,cis-4,8,11,14-eicosapentaenoyl-coa  (peroxisome)
   Genes: Acox1

234. 3-hydroxyacyl-CoA dehydratase (n-6,C20:4) (3HAD204n6p)
   h2o + 2-trans-cis,cis,cis,cis-4,8,11,14-eicosapentaenoyl-coa <=> (S)-3-hyroxy-(5Z,8Z,11Z,14Z)-eicosatetraenoyl-CoA  (peroxisome)
   Genes: Hsd17b4 or Ehhadh

235. 3-hydroxyacyl-CoA dehydrogenase (n-6,C20:4) (3HDH204n6p)
   nicotinamide adenine dinucleotide + (S)-3-hyroxy-(5Z,8Z,11Z,14Z)-eicosatetraenoyl-CoA => proton + nicotinamide adenine dinucleotide - reduced + 3-oxo-(5Z,8Z,11Z,14Z)-eicosatetraenoyl-CoA  (peroxisome)
   Genes: Hsd17b4 or Ehhadh

236. acetyl-CoA C-acyltransferase (n-6,C20:4) (ACACT204n6p)
   coenzyme a + 3-oxo-(5Z,8Z,11Z,14Z)-eicosatetraenoyl-CoA => acetyl-coa + (3Z,6Z,9Z,12Z)-octadecatetraenoyl-CoA  (peroxisome)
   Genes: LOC100754813 or LOC100753943

237. Dodecenoyl-CoA isomerase (n-3,C18:4) (DDCI184n6p)
   (2Z,6Z,9Z,12Z)-octadecatetraenoyl-CoA <=> (3Z,6Z,9Z,12Z)-octadecatetraenoyl-CoA  (peroxisome)
   Genes: Eci2 or Ehhadh

238. Isomerization (C18:4), Peroxisomal (FAOXC184x)
   (3Z,6Z,9Z,12Z)-octadecatetraenoyl-CoA => (2Z,6Z,9Z,12Z)-octadecatetraenoyl-CoA  (peroxisome)
   Genes: Ehhadh or Eci2

239. peroxisomal acyl-CoA thioesterase (C20:4) (ACOATE204p)
   h2o + c20:4-coa => proton + coenzyme a + arachidonic acid  (peroxisome)
   Genes: Them5 or LOC100773433

240. fatty-acid--CoA ligase (n-C20:4) (FACOAL204x)
   coenzyme a + atp c10h12n5o13p3 + arachidonic acid => diphosphate + amp c10h12n5o7p + c20:4-coa  (peroxisome)
   Genes: Acsl1 or Acsl5 or Acsl6

241. Acyl Coenzyme A Oxidase (RE2985X)
   o2 + c20:4-coa => hydrogen peroxide + 2-trans-cis,cis,cis,cis-4,8,11,14-eicosapentaenoyl coenzyme a  (peroxisome)
   Genes: Acox3 or Acox1

242. 2,4-Dienoyl Coenzyme A Reductase (NADPH) (RE2996X)
   proton + nicotinamide adenine dinucleotide phosphate - reduced + 2-trans-cis,cis,cis,cis-4,8,11,14-eicosapentaenoyl coenzyme a <=> nicotinamide adenine dinucleotide phosphate + trans-3-cis-8,11,14-eicosatetraenoyl coenzyme a  (peroxisome)
   Genes: Decr2

243. Dodecenoyl Coenzyme A Isomerase (RE3002X)
   (2E,8Z,11Z,14Z)-icosatetraenoyl-CoA(4-) <=> trans-3-cis-8,11,14-eicosatetraenoyl coenzyme a  (peroxisome)
   Genes: Eci2 or Ehhadh

244. arachidonoyl-CoA:L-carnitine O-arachidonoyltransferase (r0443)
   c20:4-coa + l-carnitine => coenzyme a + c20:4 carnitine  (peroxisome)
   Genes: Cpt1a and Cpt2

245. Acetyl Coenzyme A C-Acyltransferase (HMR_3333)
   coenzyme a + 3-oxo-cis-15-tetracosaenoyl-coa => acetyl-coa + Docosenoyl-CoA  (peroxisome)
   Genes: LOC100754813

246. acyl-CoA oxidase (n-9,C22:1) (HMR_3334)
   o2 + Docosenoyl-CoA => hydrogen peroxide + trans,cis-2,13-docosadienoyl-coa  (peroxisome)
   Genes: Acox1

247. 3-hydroxyacyl-CoA dehydratase (n-9,C22:1) (HMR_3335)
   h2o + trans,cis-2,13-docosadienoyl-coa <=> 3(s)-hydroxy-13cis-docosenoyl-coa  (peroxisome)
   Genes: Hsd17b4 or Ehhadh

248. 3-hydroxyacyl-CoA dehydrogenase (n-9,C22:1) (HMR_3336)
   nicotinamide adenine dinucleotide + 3(s)-hydroxy-13cis-docosenoyl-coa => proton + nicotinamide adenine dinucleotide - reduced + 3-oxo-13cis-docosenoyl-coa  (peroxisome)
   Genes: Hsd17b4 or Ehhadh

249. acetyl-CoA C-acyltransferase (n-9,C22:1) (ACACT221n9p)
   coenzyme a + 3-oxo-13cis-docosenoyl-coa => acetyl-coa + cis-13-eicosenoyl-coa  (peroxisome)
   Genes: LOC100754813 or LOC100753943

250. acyl-CoA oxidase (n-9,C20:1) (ACOAD201n9p)
   o2 + cis-13-eicosenoyl-coa => hydrogen peroxide + trans,cis-2,11-eicosadienoyl-coa  (peroxisome)
   Genes: Acox1

251. 3-hydroxyacyl-CoA dehydratase (n-9,C20:1) (HMR_3339)
   h2o + trans,cis-2,11-eicosadienoyl-coa <=> 3(s)-hydroxy-11-cis-eicosenoyl-coa  (peroxisome)
   Genes: Hsd17b4 or Ehhadh

252. 3-hydroxyacyl-CoA dehydrogenase (n-9,C20:1) (HMR_3340)
   nicotinamide adenine dinucleotide + 3(s)-hydroxy-11-cis-eicosenoyl-coa => proton + nicotinamide adenine dinucleotide - reduced + (11Z)-3-oxoicosa-11-enoyl-CoA  (peroxisome)
   Genes: Hsd17b4 or Ehhadh

253. acetyl-CoA C-acyltransferase (n-9,C20:1) (ACACT201n9p)
   coenzyme a + (11Z)-3-oxoicosa-11-enoyl-CoA => acetyl-coa + 9-octadecenoyl coenzyme a  (peroxisome)
   Genes: LOC100754813 or LOC100753943

254. peroxisomal acyl-CoA thioesterase (C18:1) (ACOATE181p)
   h2o + 9-octadecenoyl coenzyme a => proton + coenzyme a + octadecenoate (n-c18:1); cis-9-octadecenoate  (peroxisome)
   Genes: Them5 or LOC100773433

255. fatty-acid--CoA ligase (n-C18:1) (FACOAL181x)
   coenzyme a + atp c10h12n5o13p3 + octadecenoate (n-c18:1); cis-9-octadecenoate => diphosphate + amp c10h12n5o7p + 9-octadecenoyl coenzyme a  (peroxisome)
   Genes: Acsl1 or Acsl3 or Acsl4 or Acsl5 or Acsl6 or Acsbg1 or Acsbg2 or LOC100773414

256. Acetyl Coenzyme A C-Acyltransferase (HMR_3341)
   coenzyme a + (11Z)-3-oxoicosa-11-enoyl-CoA => acetyl-coa + octadecenoyl-coa (n-c18:1coa)  (peroxisome)
   Genes: LOC100754813

257. Acyl Coenzyme A Oxidase (HMR_3342)
   o2 + octadecenoyl-coa (n-c18:1coa) => hydrogen peroxide + (2E,9Z)-octadecadienoyl-CoA(4-)  (peroxisome)
   Genes: Acox3 or Acox1

258. 3-hydroxyacyl-CoA dehydratase (n-9,C18:1) (HMR_3343)
   h2o + (2E,9Z)-octadecadienoyl-CoA(4-) <=> (S)-3-hyroxy-(9Z)-octadecenoyl-CoA  (peroxisome)
   Genes: Hsd17b4 or Ehhadh

259. 3-hydroxyacyl-CoA dehydrogenase (n-9,C18:1) (HMR_3344)
   nicotinamide adenine dinucleotide + (S)-3-hyroxy-(9Z)-octadecenoyl-CoA => proton + nicotinamide adenine dinucleotide - reduced + 3-oxo-(9Z)-octadecenoyl-CoA  (peroxisome)
   Genes: Hsd17b4 or Ehhadh

260. acetyl-CoA C-acyltransferase (n-9,C18:1) (HMR_3345)
   coenzyme a + 3-oxo-(9Z)-octadecenoyl-CoA => acetyl-coa + 7z-hexadecenoyl coenzyme a  (peroxisome)
   Genes: LOC100754813

261. acyl-CoA oxidase (n-7,C16:1) (HMR_3346)
   o2 + 7z-hexadecenoyl coenzyme a => hydrogen peroxide + trans,cis-hexadeca-2,7-dienoyl coenzyme a  (peroxisome)
   Genes: Acox1

262. 3-hydroxyacyl-CoA dehydratase (n-7,C16:1) (HMR_3347)
   h2o + trans,cis-hexadeca-2,7-dienoyl coenzyme a <=> (s)-3-hydroxy-7-hexadecenoyl coenzyme a  (peroxisome)
   Genes: Hsd17b4 or Ehhadh

263. 3-hydroxyacyl-CoA dehydrogenase (n-7,C16:1) (HMR_3348)
   nicotinamide adenine dinucleotide + (s)-3-hydroxy-7-hexadecenoyl coenzyme a => proton + nicotinamide adenine dinucleotide - reduced + (7Z)-3-oxohexadecenoyl-CoA(4-)  (peroxisome)
   Genes: Hsd17b4 or Ehhadh

264. acetyl-CoA C-acyltransferase (n-7,C16:1) (HMR_3349)
   coenzyme a + (7Z)-3-oxohexadecenoyl-CoA(4-) => acetyl-coa + (5Z)-tetradecenoyl-CoA(4-)  (peroxisome)
   Genes: LOC100754813

265. acyl-CoA oxidase (n-5,C14:1) (HMR_3350)
   o2 + (5Z)-tetradecenoyl-CoA(4-) => hydrogen peroxide + trans,cis-myristo-2,5-dienoyl coenzyme a  (peroxisome)
   Genes: Acox1

266. 3-hydroxyacyl-CoA dehydratase (n-5,C14:1) (HMR_3351)
   h2o + trans,cis-myristo-2,5-dienoyl coenzyme a <=> (3S,5Z)-3-hydroxytetradec-5-enoyl-CoA(4-)  (peroxisome)
   Genes: Hsd17b4 or Ehhadh

267. 3-hydroxyacyl-CoA dehydrogenase (n-5,C14:1) (HMR_3352)
   nicotinamide adenine dinucleotide + (3S,5Z)-3-hydroxytetradec-5-enoyl-CoA(4-) => proton + nicotinamide adenine dinucleotide - reduced + 3-oxomyrist-5-enoyl coenzyme a  (peroxisome)
   Genes: Hsd17b4 or Ehhadh

268. acetyl-CoA C-acyltransferase (n-5,C14:1) (HMR_3353)
   coenzyme a + 3-oxomyrist-5-enoyl coenzyme a => acetyl-coa + 3Z-dodecenoyl-CoA  (peroxisome)
   Genes: LOC100754813

269. Dodecenoyl-CoA isomerase (n-3,C12:1) (DDCI121n3p)
   trans-dodec-2-enoyl-coa <=> 3Z-dodecenoyl-CoA  (peroxisome)
   Genes: Eci2 or Ehhadh

270. Isomerization (C12:1), Peroxisomal (FAOXC121x)
   3Z-dodecenoyl-CoA => trans-dodec-2-enoyl-coa  (peroxisome)
   Genes: Ehhadh or Eci2

271. 3-hydroxyacyl-CoA dehydratase (n-C12:0) (r0661)
   h2o + trans-dodec-2-enoyl-coa <=> (s)-3-hydroxydodecanoyl-coa  (peroxisome)
   Genes: Ehhadh

272. 3-hydroxyacyl-CoA dehydrogenase (n-C12:0) (r0723)
   nicotinamide adenine dinucleotide + (s)-3-hydroxydodecanoyl-coa => proton + nicotinamide adenine dinucleotide - reduced + 3-oxododecanoyl-coa  (peroxisome)
   Genes: Hsd17b4 or Ehhadh

273. acetyl-CoA C-acyltransferase (n-C12:0) (ACACT5p), EC 2.3.1.9
   coenzyme a + 3-oxododecanoyl-coa => acetyl-coa + decanoyl-coa (n-c10:0coa)  (peroxisome)
   Genes: LOC100754813 or LOC100753943

274. peroxisomal acyl-CoA thioesterase (C10:0) (ACOATE100p)
   h2o + decanoyl-coa (n-c10:0coa) => proton + coenzyme a + decanoate (n-c10:0)  (peroxisome)
   Genes: Them5 or LOC100773433

275. Fatty acid CoA ligase decanoate peroxisomal (FACOAL100p), EC 6.2.1.3
   coenzyme a + atp c10h12n5o13p3 + decanoate (n-c10:0) <=> diphosphate + amp c10h12n5o7p + decanoyl-coa (n-c10:0coa)  (peroxisome)
   Genes: Mecr

276. acyl-CoA oxidase (n-C10:0) (r1445)
   o2 + decanoyl-coa (n-c10:0coa) => hydrogen peroxide + trans-dec-2-enoyl-coa  (peroxisome)
   Genes: Acox3 or Acox1

277. 3-hydroxyacyl-CoA dehydratase (n-C10:0) (r0729)
   h2o + trans-dec-2-enoyl-coa <=> (s)-3-hydroxydecanoyl-coa  (peroxisome)
   Genes: Ehhadh

278. (S)-Hydroxydecanoyl-CoA:NAD+ oxidoreductase Fatty acid elongation in mitochondria / Fatty acid metabolism EC:1.1.1.211 EC:1.1.1.35 (r0727)
   nicotinamide adenine dinucleotide + (s)-3-hydroxydecanoyl-coa => proton + nicotinamide adenine dinucleotide - reduced + 3-oxodecanoyl-coa  (peroxisome)
   Genes: Ehhadh

279. acetyl-CoA C-acyltransferase (n-C10:0) (ACACT4p), EC 2.3.1.16, 2.3.1.9
   coenzyme a + 3-oxodecanoyl-coa => acetyl-coa + octanoyl-coa (n-c8:0coa)  (peroxisome)
   Genes: LOC100754813 or LOC100753943

280. acyl-CoA oxidase (n-C8:0) (HMR_3094)
   o2 + octanoyl-coa (n-c8:0coa) => hydrogen peroxide + (2e)-octenoyl coenzyme a  (peroxisome)
   Genes: Acox1

281. 3-hydroxyacyl-CoA dehydratase (n-C8:0) (HMR_3095)
   h2o + (2e)-octenoyl coenzyme a <=> (s)-3-hydroxyoctanoyl-coa  (peroxisome)
   Genes: Hsd17b4 or Ehhadh

282. 3-hydroxyacyl-CoA dehydrogenase (n-C8:0) (HMR_3096)
   nicotinamide adenine dinucleotide + (s)-3-hydroxyoctanoyl-coa => proton + nicotinamide adenine dinucleotide - reduced + 3-oxo-octanoyl coenzyme a  (peroxisome)
   Genes: Hsd17b4 or Ehhadh

283. acetyl-CoA C-acyltransferase (n-C8:0) (HMR_3097)
   coenzyme a + 3-oxo-octanoyl coenzyme a => acetyl-coa + hexanoyl-coa (n-c6:0coa)  (peroxisome)
   Genes: LOC100754813 or LOC100753943

284. acyl-CoA oxidase (n-C6:0) (HMR_3098)
   o2 + hexanoyl-coa (n-c6:0coa) => hydrogen peroxide + trans-hex-2-enoyl-coa  (peroxisome)
   Genes: Acox1

285. peroxisomal acyl-CoA thioesterase (C8:0) (PTE1x)
   h2o + octanoyl-coa (n-c8:0coa) => proton + coenzyme a + octanoate (n-c8:0)  (peroxisome)
   Genes: LOC100761464 or Acot7 or LOC100773433 or LOC100773723

286. fatty-acid--CoA ligase (n-C8:0) (FACOAL80x)
   coenzyme a + atp c10h12n5o13p3 + octanoate (n-c8:0) => diphosphate + amp c10h12n5o7p + octanoyl-coa (n-c8:0coa)  (peroxisome)
   Genes: LOC100767739 or LOC100767354 or Acsm3 or Acsf2

287. Octanoyl-CoA:L-carnitine O-octanoyltransferase EC:2.3.1.137 (r0637)
   l-carnitine + octanoyl-coa (n-c8:0coa) => coenzyme a + octanoyl carnitine  (peroxisome)
   Genes: Crot or Crat

288. Enoyl Coenzyme A Hydratase (HMR_3361)
   h2o + (2E,9Z)-octadecadienoyl-CoA(4-) => (s)-3-hydroxy-11-cis-octadecenoyl coenzyme a  (peroxisome)
   Genes: Ehhadh

289. 3-Hydroxyacyl Coenzyme A Dehydrogenase (HMR_3362)
   nicotinamide adenine dinucleotide + (s)-3-hydroxy-11-cis-octadecenoyl coenzyme a => proton + nicotinamide adenine dinucleotide - reduced + (11Z)-3-oxooctadecenoyl-CoA  (peroxisome)
   Genes: Hsd17b4 or Ehhadh

290. Acetyl Coenzyme A C-Acyltransferase (HMR_3363)
   coenzyme a + (11Z)-3-oxooctadecenoyl-CoA => acetyl-coa + hexadec-2-enoyl-CoA  (peroxisome)
   Genes: LOC100754813

291. peroxisomal acyl-CoA thioesterase (C16:1) (ACOATE161p)
   h2o + hexadec-2-enoyl-CoA => proton + coenzyme a + hexadecenoate (n-c16:1) (n-7)  (peroxisome)
   Genes: Them5 or LOC100773433

292. fatty-acid--CoA ligase (n-C16:1) (FACOAL161x)
   coenzyme a + atp c10h12n5o13p3 + hexadecenoate (n-c16:1) (n-7) => diphosphate + amp c10h12n5o7p + hexadec-2-enoyl-CoA  (peroxisome)
   Genes: Acsl1 or Acsl3 or Acsbg1 or Acsl4 or Acsl6 or LOC100772169 or Acsbg2 or Acsl5 or LOC100773414 or Slc27a3

293. RE2913X
   flavin adenine dinucleotide oxidized + hexadec-2-enoyl-CoA <=> flavin adenine dinucleotide reduced + trans,cis-hexadeca-2,9-dienoyl coenzyme a  (peroxisome)
   Genes: Acox1 or Acox3

294. Enoyl Coenzyme A Hydratase (RE2919X)
   h2o + trans,cis-hexadeca-2,9-dienoyl coenzyme a <=> (S)-3-hydroxy-(9Z)-hexadecenoyl-CoA  (peroxisome)
   Genes: Ehhadh

295. 3-Hydroxyacyl Coenzyme A Dehydrogenase (RE2908X)
   nicotinamide adenine dinucleotide + (S)-3-hydroxy-(9Z)-hexadecenoyl-CoA <=> proton + nicotinamide adenine dinucleotide - reduced + 3-ketopalmitoleoyl-CoA  (peroxisome)
   Genes: Hsd17b4 or Ehhadh

296. Acetyl Coenzyme A C-Acyltransferase (HMR_3337)
   coenzyme a + 3-oxo-13cis-docosenoyl-coa => acetyl-coa + 11z-eicosenoyl coenzyme a  (peroxisome)
   Genes: LOC100754813

297. Acyl Coenzyme A Oxidase (HMR_3338)
   o2 + 11z-eicosenoyl coenzyme a => hydrogen peroxide + trans,cis-2,11-eicosadienoyl-coa  (peroxisome)
   Genes: Acox3 or Acox1

298. 3-hydroxyacyl-CoA dehydrogenase (n-C26:0) (3HDH260p)
   nicotinamide adenine dinucleotide => proton + nicotinamide adenine dinucleotide - reduced  (peroxisome)
   Genes: Hsd17b4 or Ehhadh

299. Acetate--CoA ligase (ACCOAL2)
   atp c10h12n5o13p3 + 2 proton + acetate => diphosphate + 5-acetylphosphoadenosine  (cytosol)
   Genes: Aacs or Acss2

300. acetyl CoA synthase (ACOAS)
   coenzyme a + 5-acetylphosphoadenosine => amp c10h12n5o7p + 2 proton + acetyl-coa  (cytosol)
   Genes: Aacs or Acss2

301. acetyl-CoA carboxylase (ACCOAC), EC 6.4.1.2
   atp c10h12n5o13p3 + acetyl-coa + bicarbonate => proton + phosphate + adp c10h12n5o10p2 + malonyl coa c24h33n7o19p3s  (cytosol)
   Genes: Acaca and Acacb

302. fatty-acyl-CoA elongation (n-C20:4CoA) (FAEL204)
   3 proton + 2 nicotinamide adenine dinucleotide phosphate - reduced + c20:4-coa + malonyl coa c24h33n7o19p3s => h2o + co2 + 2 nicotinamide adenine dinucleotide phosphate + coenzyme a + adrenyl coenzyme a  (cytosol)
   Genes: (Elovl1 or Elovl2 or Elovl4 or Elovl5) and (Hacd1 or Hacd2 or Hacd3 or Hacd4) and Hsd17b12 and Tecr

303. carnitine O-palmitoyltransferase (ADRNCPT1)
   adrenyl coenzyme a + l-carnitine <=> coenzyme a + Docosa-4,7,10,13,16-pentaenoyl carnitine  (cytosol)
   Genes: Cpt1c or Cpt1b or Cpt1a

304. transport into the mitochondria (carnitine) (ADRNCRNt)
   Docosa-4,7,10,13,16-pentaenoyl carnitine [cytosol] => Docosa-4,7,10,13,16-pentaenoyl carnitine [mitochondrion]
   Genes: Slc25a20

305. carnitine transferase (ADRNCPT2)
   coenzyme a + Docosa-4,7,10,13,16-pentaenoyl carnitine => l-carnitine + adrenyl coenzyme a  (mitochondrion)
   Genes: Cpt2

306. acyl-CoA dehydrogenase (n-6,C22:4) (ACOAD224n6m)
   flavin adenine dinucleotide oxidized + adrenyl coenzyme a => flavin adenine dinucleotide reduced + 2e,7z,10z,13z,16z-docosapentaenoyl-coa  (mitochondrion)
   Genes: Acadvl

307. 3-hydroxyacyl-CoA dehydratase (n-6,C22:4) (3HAD224n6m)
   h2o + 2e,7z,10z,13z,16z-docosapentaenoyl-coa <=> 3(s)-hydroxy-cis-15-tetracosaenoyl-coa  (mitochondrion)
   Genes: Hadha

308. 3-hydroxyacyl-CoA dehydrogenase (n-6,C22:4) (3HDH224n6m)
   nicotinamide adenine dinucleotide + 3(s)-hydroxy-cis-15-tetracosaenoyl-coa => proton + nicotinamide adenine dinucleotide - reduced + 3-oxo-cis-15-tetracosaenoyl-coa  (mitochondrion)
   Genes: Hadha

309. acetyl-CoA C-acyltransferase (n-6,C22:4) (ACACT224n6m)
   coenzyme a + 3-oxo-cis-15-tetracosaenoyl-coa => acetyl-coa + c20:4-coa  (mitochondrion)
   Genes: Acaa2 or Hadhb

310. acyl-CoA dehydrogenase (n-6,C20:4) (ACOAD204n6m)
   flavin adenine dinucleotide oxidized + c20:4-coa => flavin adenine dinucleotide reduced + 2-trans-cis,cis,cis,cis-4,8,11,14-eicosapentaenoyl-coa  (mitochondrion)
   Genes: Acadvl

311. 3-hydroxyacyl-CoA dehydratase (n-6,C20:4) (3HAD204n6m)
   h2o + 2-trans-cis,cis,cis,cis-4,8,11,14-eicosapentaenoyl-coa <=> (S)-3-hyroxy-(5Z,8Z,11Z,14Z)-eicosatetraenoyl-CoA  (mitochondrion)
   Genes: Hadha

312. 3-hydroxyacyl-CoA dehydrogenase (n-6,C20:4) (3HDH204n6m)
   nicotinamide adenine dinucleotide + (S)-3-hyroxy-(5Z,8Z,11Z,14Z)-eicosatetraenoyl-CoA => proton + nicotinamide adenine dinucleotide - reduced + 3-oxo-(5Z,8Z,11Z,14Z)-eicosatetraenoyl-CoA  (mitochondrion)
   Genes: Hadha

313. acetyl-CoA C-acyltransferase (n-6,C20:4) (ACACT204n6m)
   coenzyme a + 3-oxo-(5Z,8Z,11Z,14Z)-eicosatetraenoyl-CoA => acetyl-coa + (3Z,6Z,9Z,12Z)-octadecatetraenoyl-CoA  (mitochondrion)
   Genes: Acaa2 or Hadhb

314. Dodecenoyl-CoA isomerase (n-3,C18:4) (DDCI184n6m)
   (2Z,6Z,9Z,12Z)-octadecatetraenoyl-CoA <=> (3Z,6Z,9Z,12Z)-octadecatetraenoyl-CoA  (mitochondrion)
   Genes: Eci2 or Eci1

315. Beta oxidation of long chain fatty acid (FAOXC184_3Z_6Z_9Z_12Zm)
   h2o + coenzyme a + nicotinamide adenine dinucleotide + (3Z,6Z,9Z,12Z)-octadecatetraenoyl-CoA => acetyl-coa + proton + nicotinamide adenine dinucleotide - reduced + 4z,7z,10z-hexadecatrienoyl coenzyme a  (mitochondrion)
   Genes: (Acadl or Acadvl) and Hadha and Hadhb

316. Beta Oxidation of Long Chain Fatty Acid (FAOXC204)
   9 h2o + 9 coenzyme a + 9 nicotinamide adenine dinucleotide + 5 flavin adenine dinucleotide oxidized + c20:4-coa => 10 acetyl-coa + 9 proton + 9 nicotinamide adenine dinucleotide - reduced + 5 flavin adenine dinucleotide reduced  (mitochondrion)
   Genes: Acads or Acads or Acadm or Acadm

317. Beta oxidation of long chain fatty acid (FAOXC204_5Z_8Z_11Z_14Zm)
   h2o + coenzyme a + nicotinamide adenine dinucleotide + flavin adenine dinucleotide oxidized + c20:4-coa => acetyl-coa + proton + nicotinamide adenine dinucleotide - reduced + flavin adenine dinucleotide reduced + (3Z,6Z,9Z,12Z)-octadecatetraenoyl-CoA  (mitochondrion)
   Genes: (Acadvl or Acadl) and Hadha and Hadhb

318. Acyl Coenzyme A Oxidase (RE2985M)
   o2 + c20:4-coa => hydrogen peroxide + 2-trans-cis,cis,cis,cis-4,8,11,14-eicosapentaenoyl coenzyme a  (mitochondrion)
   Genes: Acox1

319. 2, 4-Dienoyl Coenzyme A Reductase (NADPH) (HMR_3446)
   proton + nicotinamide adenine dinucleotide phosphate - reduced + 2-trans-cis,cis,cis,cis-4,8,11,14-eicosapentaenoyl coenzyme a => nicotinamide adenine dinucleotide phosphate + trans-3-cis-8,11,14-eicosatetraenoyl coenzyme a  (mitochondrion)
   Genes: Decr1 or Decr2

320. Dodecenoyl Coenzyme A Isomerase (HMR_3447)
   trans-3-cis-8,11,14-eicosatetraenoyl coenzyme a => (2E,8Z,11Z,14Z)-icosatetraenoyl-CoA(4-)  (mitochondrion)
   Genes: Ech1 or Eci1 or Eci2

321. 3-hydroxyacyl-CoA dehydratase (n-6,C20:3) (HMR_3449)
   h2o + (2E,8Z,11Z,14Z)-icosatetraenoyl-CoA(4-) <=> 3(s)-hydroxy-dihomo-gama-linolenoyl coenzyme a  (mitochondrion)
   Genes: Hadha

322. 3-hydroxyacyl-CoA dehydrogenase (n-6,C20:3) (HMR_3450)
   nicotinamide adenine dinucleotide + 3(s)-hydroxy-dihomo-gama-linolenoyl coenzyme a => proton + nicotinamide adenine dinucleotide - reduced + 3-oxo-dihomo-gama-linolenoyl-coa  (mitochondrion)
   Genes: Hadha

323. acetyl-CoA C-acyltransferase (n-6,C20:3) (HMR_3451)
   coenzyme a + 3-oxo-dihomo-gama-linolenoyl-coa => acetyl-coa + gamma-linolenoyl-coa  (mitochondrion)
   Genes: Acaa2 or Hadhb